Bisphenol degradation in Bifidobacterium longum subsp. longum (strain BBMN68)
Subsystem of Path2Models BMID000000141387, a genome-scale metabolic model of Bifidobacterium longum subsp. longum (strain BBMN68). It holds 1 reaction and 1 gene.
The model assigns no subsystems; reactions are grouped by the KEGG pathway of their KEGG reaction, so a group may be only a fragment of its pathway. Arrows are two-way because the pipeline did not curate directions.

reaction | equation | compartment | EC | gene rule | PMID
R06891 | H(+) + NADH(2-) + 4'-hydroxyacetophenone <-> 4-(1-hydroxyethyl)phenol + NAD(+) | intracellular | 1.1.1.- | BBMN68_1808 | -